2-Oxocarboxylic acid metabolism in Yarrowia lipolytica
Subsystem of v4.1.2 (JBiaggi/GECKO), a genome-scale metabolic model of Yarrowia lipolytica. It holds 102 reactions and 30 genes.

1. 2-methylcitrate synthase (y000028_EXP_1), EC 2.3.3.1
   0.103391 prot_Q6C7I2 [cytoplasm] + H2O [mitochondrion] + oxaloacetate [mitochondrion] + propionyl-CoA [mitochondrion] => 2-methylcitrate [mitochondrion] + CoA [mitochondrion] + H+ [mitochondrion]
   Genes: YALI0E00638g
   Evidence: PMID 16332871
   KEGG R00931

2. 2-methylcitrate synthase (y000028_EXP_2), EC 2.3.3.1
   0.062261 prot_Q6C793 [cytoplasm] + H2O [mitochondrion] + oxaloacetate [mitochondrion] + propionyl-CoA [mitochondrion] => 2-methylcitrate [mitochondrion] + CoA [mitochondrion] + H+ [mitochondrion]
   Genes: YALI0E02684g
   Evidence: PMID 16332871
   KEGG R00931

3. 2-oxo-4-methyl-3-carboxypentanoate decarboxylation (y000030), EC 2.6.1.42
   39.9625 prot_Q6CAN4 [cytoplasm] + (2S)-2-isopropyl-3-oxosuccinate [mitochondrion] + H+ [mitochondrion] => 4-methyl-2-oxopentanoate [mitochondrion] + CO2 [mitochondrion]
   Genes: YALI0D01265g
   KEGG R01652
   Note: Reaction included due to orthology and bidirectional BLAST with S. cerevisiae gene, added by getModelFromHomology

4. leucine transaminase (reversible) (y000700_REV), EC 2.6.1.42
   0.0110036 prot_Q6CAN4 [cytoplasm] + 4-methyl-2-oxopentanoate [mitochondrion] + L-glutamate [mitochondrion] => 2-oxoglutarate [mitochondrion] + L-leucine [mitochondrion]
   Genes: YALI0D01265g
   Evidence: PMID 8798704
   KEGG R01090
   Note: Reaction included due to orthology and bidirectional BLAST with S. cerevisiae gene, added by getModelFromHomology

5. isoleucine transaminase (y000664), EC 2.6.1.42
   0.0110036 prot_Q6CAN4 [cytoplasm] + 2-oxoglutarate [mitochondrion] + L-isoleucine [mitochondrion] => (S)-3-methyl-2-oxopentanoate [mitochondrion] + L-glutamate [mitochondrion]
   Genes: YALI0D01265g
   Evidence: PMID 8798704
   KEGG R02199
   Note: Reaction included due to orthology and bidirectional BLAST with S. cerevisiae gene, added by getModelFromHomology

6. isoleucine transaminase (reversible) (y000664_REV), EC 2.6.1.42
   0.0110036 prot_Q6CAN4 [cytoplasm] + (S)-3-methyl-2-oxopentanoate [mitochondrion] + L-glutamate [mitochondrion] => 2-oxoglutarate [mitochondrion] + L-isoleucine [mitochondrion]
   Genes: YALI0D01265g
   Evidence: PMID 8798704
   KEGG R02199
   Note: Reaction included due to orthology and bidirectional BLAST with S. cerevisiae gene, added by getModelFromHomology

7. L-alanine transaminase (y000674), EC 2.6.1.2
   0.103786 prot_Q6CA32 [cytoplasm] + 2-oxoglutarate [mitochondrion] + L-alanine [mitochondrion] => L-glutamate [mitochondrion] + pyruvate [mitochondrion]
   Genes: YALI0D06325g
   KEGG R00258
   Note: Reaction included due to orthology and bidirectional BLAST with S. cerevisiae gene, added by getModelFromHomology

8. acteylornithine transaminase (y000118), EC 2.6.1.11
   0.157052 prot_Q6C846 [cytoplasm] + 2-acetamido-5-oxopentanoate [mitochondrion] + L-glutamate [mitochondrion] => 2-oxoglutarate [mitochondrion] + N(2)-acetyl-L-ornithine [mitochondrion]
   Genes: YALI0D22847g
   KEGG R02283
   Note: Reaction included due to orthology and bidirectional BLAST with S. cerevisiae gene, added by getModelFromHomology

9. L-erythro-4-hydroxyglutamate:2-oxoglutarate aminotransferase (y000682_EXP_1), EC 2.6.1.1
   0.0410524 prot_Q6CFZ7 [cytoplasm] + 2-oxoglutarate [mitochondrion] + erythro-4-hydroxy-L-glutamic acid [mitochondrion] => 4-hydroxy-2-oxoglutarate [mitochondrion] + L-glutamate [mitochondrion]
   Genes: YALI0B02178g
   Note: Reaction included due to orthology with S. cerevisiae gene

10. aspartate transaminase (y000217_EXP_1), EC 2.6.1.1
   0.0197297 prot_Q6CFZ7 [cytoplasm] + L-glutamate [mitochondrion] + oxaloacetate [mitochondrion] => 2-oxoglutarate [mitochondrion] + L-aspartate [mitochondrion]
   Genes: YALI0B02178g
   Evidence: PMID 1482685
   KEGG R00355
   Note: Reaction included due to orthology with S. cerevisiae gene

11. L-erythro-4-hydroxyglutamate:2-oxoglutarate aminotransferase (y000682_EXP_2), EC 2.6.1.1
   0.0407333 prot_Q6BZZ9 [cytoplasm] + 2-oxoglutarate [mitochondrion] + erythro-4-hydroxy-L-glutamic acid [mitochondrion] => 4-hydroxy-2-oxoglutarate [mitochondrion] + L-glutamate [mitochondrion]
   Genes: YALI0F29337g
   Note: Reaction included due to orthology with S. cerevisiae gene

12. aspartate transaminase (y000217_EXP_2), EC 2.6.1.1
   0.0195763 prot_Q6BZZ9 [cytoplasm] + L-glutamate [mitochondrion] + oxaloacetate [mitochondrion] => 2-oxoglutarate [mitochondrion] + L-aspartate [mitochondrion]
   Genes: YALI0F29337g
   Evidence: PMID 1482685
   KEGG R00355
   Note: Reaction included due to orthology with S. cerevisiae gene

13. leucine transaminase (y000700), EC 2.6.1.42
   0.0131725 prot_Q6CAN4 [cytoplasm] + 2-oxoglutarate [mitochondrion] + L-leucine [mitochondrion] => 4-methyl-2-oxopentanoate [mitochondrion] + L-glutamate [mitochondrion]
   Genes: YALI0D01265g
   Evidence: PMID 8798704
   KEGG R01090
   Note: Reaction included due to orthology and bidirectional BLAST with S. cerevisiae gene, added by getModelFromHomology

14. L-alanine transaminase (reversible) (y000674_REV), EC 2.6.1.2
   0.0928122 prot_Q6CA32 [cytoplasm] + L-glutamate [mitochondrion] + pyruvate [mitochondrion] => 2-oxoglutarate [mitochondrion] + L-alanine [mitochondrion]
   Genes: YALI0D06325g
   KEGG R00258
   Note: Reaction included due to orthology and bidirectional BLAST with S. cerevisiae gene, added by getModelFromHomology

15. valine transaminase, mitochondiral (y001088), EC 2.6.1.42
   0.0095703 prot_Q6CAN4 [cytoplasm] + 2-oxoglutarate [mitochondrion] + L-valine [mitochondrion] => 3-methyl-2-oxobutanoate [mitochondrion] + L-glutamate [mitochondrion]
   Genes: YALI0D01265g
   Evidence: PMID 9748245
   KEGG R01214
   Note: Reaction included due to orthology and bidirectional BLAST with S. cerevisiae gene, added by getModelFromHomology

16. 2-isopropylmalate synthase (y000025), EC 2.3.3.13
   1.28896 prot_Q6CFF6 [cytoplasm] + 3-methyl-2-oxobutanoate [mitochondrion] + acetyl-CoA [mitochondrion] + H2O [mitochondrion] => 2-isopropylmalate [mitochondrion] + CoA [mitochondrion] + H+ [mitochondrion]
   Genes: YALI0B07447g
   Evidence: PMID 6090272
   KEGG R01213
   Note: Reaction included due to bidirectional BLAST with S. cerevisiae gene, added by getModelFromHomology

17. valine transaminase, mitochondiral (reversible) (y001088_REV), EC 2.6.1.42
   0.0110036 prot_Q6CAN4 [cytoplasm] + 3-methyl-2-oxobutanoate [mitochondrion] + L-glutamate [mitochondrion] => 2-oxoglutarate [mitochondrion] + L-valine [mitochondrion]
   Genes: YALI0D01265g
   Evidence: PMID 9748245
   KEGG R01214
   Note: Reaction included due to orthology and bidirectional BLAST with S. cerevisiae gene, added by getModelFromHomology

18. homocitrate synthase (y001838), EC 2.3.3.14
   5.00473 prot_Q12726 [cytoplasm] + 2-oxoglutarate [mitochondrion] + acetyl-CoA [mitochondrion] + H2O [mitochondrion] => CoA [mitochondrion] + H+ [mitochondrion] + homocitrate [mitochondrion]
   Genes: YALI0F31075g
   Note: Reaction included due to orthology and bidirectional BLAST with S. cerevisiae gene, added by getModelFromHomology

19. homoaconitase (y000027), EC 4.2.1.36
   2.13676 prot_Q6C791 [cytoplasm] + homocitrate [mitochondrion] => but-1-ene-1,2,4-tricarboxylic acid [mitochondrion] + H2O [mitochondrion]
   Genes: YALI0E02728g
   Evidence: PMID 5908136
   KEGG R03444
   Note: Reaction included due to orthology and bidirectional BLAST with S. cerevisiae gene, added by getModelFromHomology

20. homoaconitase (reversible) (y000027_REV), EC 4.2.1.36
   1.88197 prot_Q6C791 [cytoplasm] + but-1-ene-1,2,4-tricarboxylic acid [mitochondrion] + H2O [mitochondrion] => homocitrate [mitochondrion]
   Genes: YALI0E02728g
   Evidence: PMID 5908136
   KEGG R03444
   Note: Reaction included due to orthology and bidirectional BLAST with S. cerevisiae gene, added by getModelFromHomology

21. homoacontinate hydratase (y000542), EC 4.2.1.36
   1.88197 prot_Q6C791 [cytoplasm] + but-1-ene-1,2,4-tricarboxylic acid [mitochondrion] + H2O [mitochondrion] => homoisocitrate [mitochondrion]
   Genes: YALI0E02728g
   Evidence: PMID 2507177
   KEGG R04371
   Note: Reaction included due to orthology and bidirectional BLAST with S. cerevisiae gene, added by getModelFromHomology

22. homoacontinate hydratase (reversible) (y000542_REV), EC 4.2.1.36
   38.061 prot_Q6C791 [cytoplasm] + homoisocitrate [mitochondrion] => but-1-ene-1,2,4-tricarboxylic acid [mitochondrion] + H2O [mitochondrion]
   Genes: YALI0E02728g
   Evidence: PMID 2507177
   KEGG R04371
   Note: Reaction included due to orthology and bidirectional BLAST with S. cerevisiae gene, added by getModelFromHomology

23. homoisocitrate dehydrogenase (y000545), EC 1.1.1.87
   0.643448 prot_Q6C9K0 [cytoplasm] + homoisocitrate [mitochondrion] + NAD [mitochondrion] => 2-oxoadipic acid [mitochondrion] + CO2 [mitochondrion] + H+ [mitochondrion] + NADH [mitochondrion]
   Genes: YALI0D10593g
   Evidence: PMID 10714900
   Note: Reaction included due to orthology and bidirectional BLAST with S. cerevisiae gene, added by getModelFromHomology

24. N-acteylglutamate synthase (y000761), EC 2.3.1.1, 2.3.1.35
   3.38896 prot_Q6C627 [cytoplasm] + acetyl-CoA [mitochondrion] + L-glutamate [mitochondrion] => CoA [mitochondrion] + H+ [mitochondrion] + N-acetyl-L-glutamate [mitochondrion]
   Genes: YALI0E13057g
   KEGG R00259
   Note: Reaction included due to bidirectional BLAST with S. cerevisiae gene, added by getModelFromHomology

25. acetylglutamate kinase (y000115), EC 1.2.1.38, 2.7.2.8
   3.38427 prot_Q6CE87 [cytoplasm] + ATP [mitochondrion] + N-acetyl-L-glutamate [mitochondrion] => ADP [mitochondrion] + N-acetyl-L-gamma-glutamyl phosphate [mitochondrion]
   Genes: YALI0B17666g
   KEGG R02649
   Note: Reaction included due to orthology and bidirectional BLAST with S. cerevisiae gene, added by getModelFromHomology

26. N-acetyl-g-glutamyl-phosphate reductase (y000759), EC 1.2.1.38, 2.7.2.8
   7.26785 prot_Q6CE87 [cytoplasm] + H+ [mitochondrion] + N-acetyl-L-gamma-glutamyl phosphate [mitochondrion] + NADPH [mitochondrion] => 2-acetamido-5-oxopentanoate [mitochondrion] + NADP(+) [mitochondrion] + phosphate [mitochondrion]
   Genes: YALI0B17666g
   KEGG R03443
   Note: Reaction included due to orthology and bidirectional BLAST with S. cerevisiae gene, added by getModelFromHomology

27. isocitrate dehydrogenase (y002131), EC 1.1.1.42
   0.178877 prot_Q6C2Y4 [cytoplasm] + isocitrate [mitochondrion] + NADP(+) [mitochondrion] => 2-oxoglutarate [mitochondrion] + CO2 [mitochondrion] + NADPH [mitochondrion]
   Genes: YALI0F04095g
   Evidence: PMID 1989987, 8099357
   KEGG R00267
   Note: Reaction included due to bidirectional BLAST with S. cerevisiae gene, added by getModelFromHomology

28. ornithine transacetylase (y000818), EC 2.3.1.1, 2.3.1.35
   2.09867 prot_Q6C627 [cytoplasm] + L-glutamate [mitochondrion] + N(2)-acetyl-L-ornithine [mitochondrion] => N-acetyl-L-glutamate [mitochondrion] + ornithine [mitochondrion]
   Genes: YALI0E13057g
   Note: Reaction included due to bidirectional BLAST with S. cerevisiae gene, added by getModelFromHomology

29. 2-aceto-2-hydroxybutanoate synthase (y000016_EXP_1), EC 2.2.1.6
   0.169605 prot_Q6CDI5 [cytoplasm] + 2-oxobutanoate [mitochondrion] + H+ [mitochondrion] + pyruvate [mitochondrion] => (S)-2-acetyl-2-hydroxybutanoate [mitochondrion] + CO2 [mitochondrion]
   Genes: YALI0C00253g
   Evidence: PMID 8972574
   KEGG R08648
   Note: Reaction included due to orthology and bidirectional BLAST with S. cerevisiae gene, added by getModelFromHomology, manual curated grRules

30. ketol-acid reductoisomerase (2-aceto-2-hydroxybutanoate) (y000669), EC 1.1.1.86
   12.517 prot_Q6CAF8 [cytoplasm] + (S)-2-acetyl-2-hydroxybutanoate [mitochondrion] + H+ [mitochondrion] + NADPH [mitochondrion] => (2R,3R)-2,3-dihydroxy-3-methylpentanoate [mitochondrion] + NADP(+) [mitochondrion]
   Genes: YALI0D03135g
   Evidence: PMID 3027658
   Note: Reaction included due to orthology and bidirectional BLAST with S. cerevisiae gene, added by getModelFromHomology

31. dihydroxy-acid dehydratase (2,3-dihydroxy-3-methylpentanoate) (y000353), EC 4.2.1.9
   1.64528 prot_Q6CAY2 [cytoplasm] + (2R,3R)-2,3-dihydroxy-3-methylpentanoate [mitochondrion] => (S)-3-methyl-2-oxopentanoate [mitochondrion] + H2O [mitochondrion]
   Genes: YALI0C23408g
   Evidence: PMID 14576278
   KEGG R05070
   Note: Reaction included due to orthology and bidirectional BLAST with S. cerevisiae gene, added by getModelFromHomology

32. 2-aceto-2-hydroxybutanoate synthase (y000016_EXP_2), EC 2.2.1.6
   0.0731221 prot_Q6CCG2 [cytoplasm] + 0.169605 prot_Q6CDI5 [cytoplasm] + 2-oxobutanoate [mitochondrion] + H+ [mitochondrion] + pyruvate [mitochondrion] => (S)-2-acetyl-2-hydroxybutanoate [mitochondrion] + CO2 [mitochondrion]
   Genes: YALI0C09636g and YALI0C00253g
   Evidence: PMID 8972574
   KEGG R08648
   Note: Reaction included due to orthology and bidirectional BLAST with S. cerevisiae gene, added by getModelFromHomology, manual curated grRules

33. acetolactate synthase (y000097_EXP_1), EC 2.2.1.6
   0.169605 prot_Q6CDI5 [cytoplasm] + H+ [mitochondrion] + 2 pyruvate [mitochondrion] => 2-acetyllactic acid [mitochondrion] + CO2 [mitochondrion]
   Genes: YALI0C00253g
   Evidence: PMID 8972574
   KEGG R00006
   Note: Reaction included due to orthology and bidirectional BLAST with S. cerevisiae gene, added by getModelFromHomology, manual curated grRules

34. acetohydroxy acid isomeroreductase (y000096), EC 1.1.1.86
   3.2196 prot_Q6CAF8 [cytoplasm] + 2-acetyllactic acid [mitochondrion] + H+ [mitochondrion] + NADPH [mitochondrion] => (R)-2,3-dihydroxy-3-methylbutanoate [mitochondrion] + NADP(+) [mitochondrion]
   Genes: YALI0D03135g
   Evidence: PMID 8972574
   Note: Reaction included due to orthology and bidirectional BLAST with S. cerevisiae gene, added by getModelFromHomology

35. dihydroxy-acid dehydratase (2,3-dihydroxy-3-methylbutanoate) (y000352), EC 4.2.1.9
   1.64528 prot_Q6CAY2 [cytoplasm] + (R)-2,3-dihydroxy-3-methylbutanoate [mitochondrion] => 3-methyl-2-oxobutanoate [mitochondrion] + H2O [mitochondrion]
   Genes: YALI0C23408g
   Evidence: PMID 14576278
   KEGG R04441
   Note: Reaction included due to orthology and bidirectional BLAST with S. cerevisiae gene, added by getModelFromHomology

36. acetolactate synthase (y000097_EXP_2), EC 2.2.1.6
   0.0731221 prot_Q6CCG2 [cytoplasm] + 0.169605 prot_Q6CDI5 [cytoplasm] + H+ [mitochondrion] + 2 pyruvate [mitochondrion] => 2-acetyllactic acid [mitochondrion] + CO2 [mitochondrion]
   Genes: YALI0C09636g and YALI0C00253g
   Evidence: PMID 8972574
   KEGG R00006
   Note: Reaction included due to orthology and bidirectional BLAST with S. cerevisiae gene, added by getModelFromHomology, manual curated grRules

37. citrate synthase (y000300_EXP_1), EC 2.3.3.1
   0.0847937 prot_Q6C7I2 [cytoplasm] + acetyl-CoA [mitochondrion] + H2O [mitochondrion] + oxaloacetate [mitochondrion] => citrate [mitochondrion] + CoA [mitochondrion] + H+ [mitochondrion]
   Genes: YALI0E00638g
   Evidence: PMID 9140965
   Note: Reaction included due to orthology and bidirectional BLAST with S. cerevisiae gene, added by getModelFromHomology

38. citrate to cis-aconitate(3-) (y000302_EXP_1), EC 4.2.1.3
   1.03539 prot_Q6C9P6 [cytoplasm] + citrate [mitochondrion] => cis-aconitate [mitochondrion] + H2O [mitochondrion]
   Genes: YALI0D09361g
   Evidence: PMID 21623372
   KEGG R01325

39. cis-aconitate(3-) to isocitrate (y000280_EXP_1), EC 4.2.1.3
   0.0763747 prot_Q6C9P6 [cytoplasm] + cis-aconitate [mitochondrion] + H2O [mitochondrion] => isocitrate [mitochondrion]
   Genes: YALI0D09361g
   Evidence: PMID 21623372
   KEGG R01900

40. cis-aconitate(3-) to isocitrate (reversible) (y000280_REV_EXP_1), EC 4.2.1.3
   2.90656 prot_Q6C9P6 [cytoplasm] + isocitrate [mitochondrion] => cis-aconitate [mitochondrion] + H2O [mitochondrion]
   Genes: YALI0D09361g
   Evidence: PMID 21623372
   KEGG R01900

41. cis-aconitate(3-) to isocitrate (y000280_EXP_2), EC 4.2.1.3
   0.0488509 prot_Q6C5V2 [cytoplasm] + cis-aconitate [mitochondrion] + H2O [mitochondrion] => isocitrate [mitochondrion]
   Genes: YALI0E14949g
   Evidence: PMID 21623372
   KEGG R01900

42. cis-aconitate(3-) to isocitrate (reversible) (y000280_REV_EXP_2), EC 4.2.1.3
   2.05502 prot_Q6C5V2 [cytoplasm] + isocitrate [mitochondrion] => cis-aconitate [mitochondrion] + H2O [mitochondrion]
   Genes: YALI0E14949g
   Evidence: PMID 21623372
   KEGG R01900

43. citrate to cis-aconitate(3-) (reversible) (y000302_REV_EXP_1), EC 4.2.1.3
   0.0763747 prot_Q6C9P6 [cytoplasm] + cis-aconitate [mitochondrion] + H2O [mitochondrion] => citrate [mitochondrion]
   Genes: YALI0D09361g
   Evidence: PMID 21623372
   KEGG R01325

44. citrate to cis-aconitate(3-) (y000302_EXP_2), EC 4.2.1.3
   0.683783 prot_Q6C5V2 [cytoplasm] + citrate [mitochondrion] => cis-aconitate [mitochondrion] + H2O [mitochondrion]
   Genes: YALI0E14949g
   Evidence: PMID 21623372
   KEGG R01325

45. citrate to cis-aconitate(3-) (reversible) (y000302_REV_EXP_2), EC 4.2.1.3
   0.0488509 prot_Q6C5V2 [cytoplasm] + cis-aconitate [mitochondrion] + H2O [mitochondrion] => citrate [mitochondrion]
   Genes: YALI0E14949g
   Evidence: PMID 21623372
   KEGG R01325

46. isocitrate dehydrogenase (NAD+) (y000658_EXP_1), EC 1.1.1.41
   0.370398 prot_Q6CA33 [cytoplasm] + isocitrate [mitochondrion] + NAD [mitochondrion] => 2-oxoglutarate [mitochondrion] + CO2 [mitochondrion] + NADH [mitochondrion]
   Genes: YALI0D06303g
   Evidence: PMID 1644826
   KEGG R00709

47. isocitrate dehydrogenase (NAD+) (y000658_EXP_2), EC 1.1.1.41
   0.285898 prot_Q6C6Z1 [cytoplasm] + 0.286694 prot_Q6CA33 [cytoplasm] + isocitrate [mitochondrion] + NAD [mitochondrion] => 2-oxoglutarate [mitochondrion] + CO2 [mitochondrion] + NADH [mitochondrion]
   Genes: YALI0E05137g and YALI0D06303g
   Evidence: PMID 1644826
   KEGG R00709

48. isocitrate dehydrogenase (NAD+) (y000658_EXP_3), EC 1.1.1.41
   0.285898 prot_Q6C6Z1 [cytoplasm] + isocitrate [mitochondrion] + NAD [mitochondrion] => 2-oxoglutarate [mitochondrion] + CO2 [mitochondrion] + NADH [mitochondrion]
   Genes: YALI0E05137g
   Evidence: PMID 1644826
   KEGG R00709

49. citrate synthase (y000300_EXP_2), EC 2.3.3.1
   0.480388 prot_Q6C793 [cytoplasm] + acetyl-CoA [mitochondrion] + H2O [mitochondrion] + oxaloacetate [mitochondrion] => citrate [mitochondrion] + CoA [mitochondrion] + H+ [mitochondrion]
   Genes: YALI0E02684g
   Evidence: PMID 9140965
   Note: Reaction included due to orthology and bidirectional BLAST with S. cerevisiae gene, added by getModelFromHomology

50. homocitrate synthase (y000543), EC 2.3.3.14
   5.00473 prot_Q12726 [cytoplasm] + 2-oxoglutarate [nucleus] + acetyl-CoA [nucleus] + H2O [nucleus] => CoA [nucleus] + H+ [nucleus] + homocitrate [nucleus]
   Genes: YALI0F31075g
   KEGG R00271
   Note: Reaction included due to orthology and bidirectional BLAST with S. cerevisiae gene, added by getModelFromHomology

51. isocitrate dehydrogenase (NADP+), peroxisomal (y000661), EC 1.1.1.42
   0.178877 prot_Q6C2Y4 [cytoplasm] + isocitrate [peroxisome] + NADP(+) [peroxisome] => 2-oxoglutarate [peroxisome] + CO2 [peroxisome] + NADPH [peroxisome]
   Genes: YALI0F04095g
   Evidence: PMID 9175438
   KEGG R00267
   Note: Reaction included due to orthology and bidirectional BLAST with S. cerevisiae gene, added by getModelFromHomology

52. aspartate transaminase (y000218_EXP_1), EC 2.6.1.1
   0.0249413 prot_Q6CFZ7 [cytoplasm] + 2-oxoglutarate [peroxisome] + L-aspartate [peroxisome] => L-glutamate [peroxisome] + oxaloacetate [peroxisome]
   Genes: YALI0B02178g
   Evidence: PMID 9288922
   KEGG R00355
   Note: Reaction included due to bidirectional BLAST with S. cerevisiae gene, added by getModelFromHomology

53. aspartate transaminase (reversible) (y000218_REV_EXP_1), EC 2.6.1.1
   0.0197297 prot_Q6CFZ7 [cytoplasm] + L-glutamate [peroxisome] + oxaloacetate [peroxisome] => 2-oxoglutarate [peroxisome] + L-aspartate [peroxisome]
   Genes: YALI0B02178g
   Evidence: PMID 9288922
   KEGG R00355
   Note: Reaction included due to bidirectional BLAST with S. cerevisiae gene, added by getModelFromHomology

54. aspartate transaminase (y000218_EXP_2), EC 2.6.1.1
   0.0247474 prot_Q6BZZ9 [cytoplasm] + 2-oxoglutarate [peroxisome] + L-aspartate [peroxisome] => L-glutamate [peroxisome] + oxaloacetate [peroxisome]
   Genes: YALI0F29337g
   Evidence: PMID 9288922
   KEGG R00355
   Note: Reaction included due to bidirectional BLAST with S. cerevisiae gene, added by getModelFromHomology

55. aspartate transaminase (reversible) (y000218_REV_EXP_2), EC 2.6.1.1
   0.0195763 prot_Q6BZZ9 [cytoplasm] + L-glutamate [peroxisome] + oxaloacetate [peroxisome] => 2-oxoglutarate [peroxisome] + L-aspartate [peroxisome]
   Genes: YALI0F29337g
   Evidence: PMID 9288922
   KEGG R00355
   Note: Reaction included due to bidirectional BLAST with S. cerevisiae gene, added by getModelFromHomology

56. L-erythro-4-hydroxyglutamate:2-oxoglutarate aminotransferase (y000683_EXP_1), EC 2.6.1.1
   0.0410524 prot_Q6CFZ7 [cytoplasm] + 2-oxoglutarate [peroxisome] + erythro-4-hydroxy-L-glutamic acid [peroxisome] => 4-hydroxy-2-oxoglutarate [peroxisome] + L-glutamate [peroxisome]
   Genes: YALI0B02178g
   Note: Reaction included due to bidirectional BLAST with S. cerevisiae gene, added by getModelFromHomology

57. tyrosine transaminase (y001065_EXP_1), EC 2.6.1.1
   0.0197297 prot_Q6CFZ7 [cytoplasm] + 3-(4-hydroxyphenyl)pyruvate [peroxisome] + L-glutamate [peroxisome] => 2-oxoglutarate [peroxisome] + L-tyrosine [peroxisome]
   Genes: YALI0B02178g
   KEGG R00734
   Note: Reaction included due to bidirectional BLAST with S. cerevisiae gene, added by getModelFromHomology

58. L-erythro-4-hydroxyglutamate:2-oxoglutarate aminotransferase (y000683_EXP_2), EC 2.6.1.1
   0.0407333 prot_Q6BZZ9 [cytoplasm] + 2-oxoglutarate [peroxisome] + erythro-4-hydroxy-L-glutamic acid [peroxisome] => 4-hydroxy-2-oxoglutarate [peroxisome] + L-glutamate [peroxisome]
   Genes: YALI0F29337g
   Note: Reaction included due to bidirectional BLAST with S. cerevisiae gene, added by getModelFromHomology

59. tyrosine transaminase (y001065_EXP_2), EC 2.6.1.1
   0.0195763 prot_Q6BZZ9 [cytoplasm] + 3-(4-hydroxyphenyl)pyruvate [peroxisome] + L-glutamate [peroxisome] => 2-oxoglutarate [peroxisome] + L-tyrosine [peroxisome]
   Genes: YALI0F29337g
   KEGG R00734
   Note: Reaction included due to bidirectional BLAST with S. cerevisiae gene, added by getModelFromHomology

60. citrate synthase, peroxisomal (y000301_EXP_1), EC 2.3.3.16
   0.0847937 prot_Q6C7I2 [cytoplasm] + acetyl-CoA [peroxisome] + H2O [peroxisome] + oxaloacetate [peroxisome] => citrate [peroxisome] + CoA [peroxisome] + H+ [peroxisome]
   Genes: YALI0E00638g
   Evidence: PMID 10587442
   Note: Reaction included due to bidirectional BLAST with S. cerevisiae gene, added by getModelFromHomology

61. citrate synthase, peroxisomal (y000301_EXP_2), EC 2.3.3.16
   0.480388 prot_Q6C793 [cytoplasm] + acetyl-CoA [peroxisome] + H2O [peroxisome] + oxaloacetate [peroxisome] => citrate [peroxisome] + CoA [peroxisome] + H+ [peroxisome]
   Genes: YALI0E02684g
   Evidence: PMID 10587442
   Note: Reaction included due to bidirectional BLAST with S. cerevisiae gene, added by getModelFromHomology

62. 2-aminoadipate transaminase (y000018_EXP_1), EC 2.6.1.39, 2.6.1.57, 2.6.1.7
   1.52036 prot_Q6C6L9 + 2-oxoadipic acid + L-glutamate => 2-oxoglutarate + L-2-aminoadipate  (cytoplasm)
   Genes: YALI0E08360g
   Evidence: PMID 10714900, 19342587
   KEGG R01939
   Note: Reaction included due to orthology and bidirectional BLAST with S. cerevisiae gene, added by getModelFromHomology

63. 2-aminoadipate transaminase (reversible) (y000018_REV_EXP_1), EC 2.6.1.39, 2.6.1.57, 2.6.1.7
   1.73809 prot_Q6C6L9 + 2-oxoglutarate + L-2-aminoadipate => 2-oxoadipic acid + L-glutamate  (cytoplasm)
   Genes: YALI0E08360g
   Evidence: PMID 10714900, 19342587
   KEGG R01939
   Note: Reaction included due to orthology and bidirectional BLAST with S. cerevisiae gene, added by getModelFromHomology

64. 2-aminoadipate transaminase (y000018_EXP_2), EC 2.6.1.39, 2.6.1.57, 2.6.1.7
   0.0739788 prot_Q6C551 + 2-oxoadipic acid + L-glutamate => 2-oxoglutarate + L-2-aminoadipate  (cytoplasm)
   Genes: YALI0E20977g
   Evidence: PMID 10714900, 19342587
   KEGG R01939
   Note: Reaction included due to orthology and bidirectional BLAST with S. cerevisiae gene, added by getModelFromHomology

65. 2-aminoadipate transaminase (reversible) (y000018_REV_EXP_2), EC 2.6.1.39, 2.6.1.57, 2.6.1.7
   0.027448 prot_Q6C551 + 2-oxoglutarate + L-2-aminoadipate => 2-oxoadipic acid + L-glutamate  (cytoplasm)
   Genes: YALI0E20977g
   Evidence: PMID 10714900, 19342587
   KEGG R01939
   Note: Reaction included due to orthology and bidirectional BLAST with S. cerevisiae gene, added by getModelFromHomology

66. 2-aminoadipate transaminase (y000018_EXP_3), EC 2.6.1.39, 2.6.1.57, 2.6.1.7
   8.64733 prot_Q6C490 + 2-oxoadipic acid + L-glutamate => 2-oxoglutarate + L-2-aminoadipate  (cytoplasm)
   Genes: YALI0E28787g
   Evidence: PMID 10714900, 19342587
   KEGG R01939
   Note: Reaction included due to orthology and bidirectional BLAST with S. cerevisiae gene, added by getModelFromHomology

67. 2-aminoadipate transaminase (reversible) (y000018_REV_EXP_3), EC 2.6.1.39, 2.6.1.57, 2.6.1.7
   1.77434 prot_Q6C490 + 2-oxoglutarate + L-2-aminoadipate => 2-oxoadipic acid + L-glutamate  (cytoplasm)
   Genes: YALI0E28787g
   Evidence: PMID 10714900, 19342587
   KEGG R01939
   Note: Reaction included due to orthology and bidirectional BLAST with S. cerevisiae gene, added by getModelFromHomology

68. aspartate transaminase (reversible) (y000216_REV_EXP_1), EC 2.6.1.1
   0.0197297 prot_Q6CFZ7 + L-glutamate + oxaloacetate => 2-oxoglutarate + L-aspartate  (cytoplasm)
   Genes: YALI0B02178g
   Evidence: PMID 1859361
   KEGG R00355
   Note: Reaction included due to bidirectional BLAST with S. cerevisiae gene, added by getModelFromHomology

69. aspartate transaminase (y000216_EXP_1), EC 2.6.1.1
   0.0249413 prot_Q6CFZ7 + 2-oxoglutarate + L-aspartate => L-glutamate + oxaloacetate  (cytoplasm)
   Genes: YALI0B02178g
   Evidence: PMID 1859361
   KEGG R00355
   Note: Reaction included due to bidirectional BLAST with S. cerevisiae gene, added by getModelFromHomology

70. aspartate transaminase (reversible) (y000216_REV_EXP_2), EC 2.6.1.1
   0.0195763 prot_Q6BZZ9 + L-glutamate + oxaloacetate => 2-oxoglutarate + L-aspartate  (cytoplasm)
   Genes: YALI0F29337g
   Evidence: PMID 1859361
   KEGG R00355
   Note: Reaction included due to bidirectional BLAST with S. cerevisiae gene, added by getModelFromHomology

71. aspartate transaminase (y000216_EXP_2), EC 2.6.1.1
   0.0247474 prot_Q6BZZ9 + 2-oxoglutarate + L-aspartate => L-glutamate + oxaloacetate  (cytoplasm)
   Genes: YALI0F29337g
   Evidence: PMID 1859361
   KEGG R00355
   Note: Reaction included due to bidirectional BLAST with S. cerevisiae gene, added by getModelFromHomology

72. isoleucine transaminase (reversible) (y000663_REV), EC 2.6.1.42
   0.0105721 prot_Q6C120 + (S)-3-methyl-2-oxopentanoate + L-glutamate => 2-oxoglutarate + L-isoleucine  (cytoplasm)
   Genes: YALI0F19910g
   Evidence: PMID 8798704
   KEGG R02199
   Note: Reaction included due to orthology and bidirectional BLAST with S. cerevisiae gene, added by getModelFromHomology

73. isoleucine transaminase (y000663), EC 2.6.1.42
   0.0105721 prot_Q6C120 + 2-oxoglutarate + L-isoleucine => (S)-3-methyl-2-oxopentanoate + L-glutamate  (cytoplasm)
   Genes: YALI0F19910g
   Evidence: PMID 8798704
   KEGG R02199
   Note: Reaction included due to orthology and bidirectional BLAST with S. cerevisiae gene, added by getModelFromHomology

74. leucine transaminase (reversible) (y000699_REV), EC 2.6.1.42
   0.0105721 prot_Q6C120 + 4-methyl-2-oxopentanoate + L-glutamate => 2-oxoglutarate + L-leucine  (cytoplasm)
   Genes: YALI0F19910g
   Evidence: PMID 9748245
   KEGG R01090
   Note: Reaction included due to orthology and bidirectional BLAST with S. cerevisiae gene, added by getModelFromHomology

75. L-erythro-4-hydroxyglutamate:2-oxoglutarate aminotransferase (y000681_EXP_1), EC 2.6.1.1
   0.0410524 prot_Q6CFZ7 + 2-oxoglutarate + erythro-4-hydroxy-L-glutamic acid => 4-hydroxy-2-oxoglutarate + L-glutamate  (cytoplasm)
   Genes: YALI0B02178g
   Note: Reaction included due to bidirectional BLAST with S. cerevisiae gene, added by getModelFromHomology

76. phenylalanine transaminase (reversible) (y000851_REV), EC 2.6.1.39, 2.6.1.57
   0.0739788 prot_Q6C551 + keto-phenylpyruvate + L-glutamate => 2-oxoglutarate + L-phenylalanine  (cytoplasm)
   Genes: YALI0E20977g
   Evidence: PMID 9491082, 9491083
   KEGG R00694
   Note: Reaction included due to orthology and bidirectional BLAST with S. cerevisiae gene, added by getModelFromHomology

77. L-erythro-4-hydroxyglutamate:2-oxoglutarate aminotransferase (y000681_EXP_2), EC 2.6.1.1
   0.0407333 prot_Q6BZZ9 + 2-oxoglutarate + erythro-4-hydroxy-L-glutamic acid => 4-hydroxy-2-oxoglutarate + L-glutamate  (cytoplasm)
   Genes: YALI0F29337g
   Note: Reaction included due to bidirectional BLAST with S. cerevisiae gene, added by getModelFromHomology

78. tyrosine transaminase (y001063), EC 2.6.1.39, 2.6.1.57
   0.0739788 prot_Q6C551 + 3-(4-hydroxyphenyl)pyruvate + L-glutamate => 2-oxoglutarate + L-tyrosine  (cytoplasm)
   Genes: YALI0E20977g
   Evidence: PMID 9491082, 9491083
   KEGG R00734
   Note: Reaction included due to orthology and bidirectional BLAST with S. cerevisiae gene, added by getModelFromHomology

79. leucine transaminase (y000699), EC 2.6.1.42
   0.0126559 prot_Q6C120 + 2-oxoglutarate + L-leucine => 4-methyl-2-oxopentanoate + L-glutamate  (cytoplasm)
   Genes: YALI0F19910g
   Evidence: PMID 9748245
   KEGG R01090
   Note: Reaction included due to orthology and bidirectional BLAST with S. cerevisiae gene, added by getModelFromHomology

80. valine transaminase (reversible) (y001087_REV), EC 2.6.1.42
   0.0105721 prot_Q6C120 + 3-methyl-2-oxobutanoate + L-glutamate => 2-oxoglutarate + L-valine  (cytoplasm)
   Genes: YALI0F19910g
   Evidence: PMID 9748245
   KEGG R01214
   Note: Reaction included due to orthology and bidirectional BLAST with S. cerevisiae gene, added by getModelFromHomology

81. phenylalanine transaminase (y000851), EC 2.6.1.39, 2.6.1.57
   0.0129463 prot_Q6C551 + 2-oxoglutarate + L-phenylalanine => keto-phenylpyruvate + L-glutamate  (cytoplasm)
   Genes: YALI0E20977g
   Evidence: PMID 9491082, 9491083
   KEGG R00694
   Note: Reaction included due to orthology and bidirectional BLAST with S. cerevisiae gene, added by getModelFromHomology

82. tryptophan transaminase (y001056), EC 2.6.1.39, 2.6.1.57
   0.027448 prot_Q6C551 + 2-oxoglutarate + L-tryptophan => indole-3-pyruvate + L-glutamate  (cytoplasm)
   Genes: YALI0E20977g
   Evidence: PMID 9491082, 9491083
   KEGG R00684
   Note: Reaction included due to orthology and bidirectional BLAST with S. cerevisiae gene, added by getModelFromHomology

83. tyrosine transaminase (reversible) (y001063_REV), EC 2.6.1.39, 2.6.1.57
   0.0269715 prot_Q6C551 + 2-oxoglutarate + L-tyrosine => 3-(4-hydroxyphenyl)pyruvate + L-glutamate  (cytoplasm)
   Genes: YALI0E20977g
   Evidence: PMID 9491082, 9491083
   KEGG R00734
   Note: Reaction included due to orthology and bidirectional BLAST with S. cerevisiae gene, added by getModelFromHomology

84. valine transaminase (y001087), EC 2.6.1.42
   0.00919498 prot_Q6C120 + 2-oxoglutarate + L-valine => 3-methyl-2-oxobutanoate + L-glutamate  (cytoplasm)
   Genes: YALI0F19910g
   Evidence: PMID 9748245
   KEGG R01214
   Note: Reaction included due to orthology and bidirectional BLAST with S. cerevisiae gene, added by getModelFromHomology

85. 2-isopropylmalate synthase (y000024), EC 2.3.3.13
   1.28896 prot_Q6CFF6 + 3-methyl-2-oxobutanoate + acetyl-CoA + H2O => 2-isopropylmalate + CoA + H+  (cytoplasm)
   Genes: YALI0B07447g
   Evidence: PMID 6090272
   KEGG R01213
   Note: Reaction included due to bidirectional BLAST with S. cerevisiae gene, added by getModelFromHomology

86. 2-isopropylmalate hydratase (reversible) (y000023_REV), EC 4.2.1.33
   3.12666 prot_Q6CG29 + 2-isopropylmalate => 2-isopropylmaleic acid + H2O  (cytoplasm)
   Genes: YALI0B01364g
   Evidence: PMID 3071717
   KEGG R03968
   Note: Reaction included due to orthology and bidirectional BLAST with S. cerevisiae gene, added by getModelFromHomology

87. 2-isopropylmalate hydratase (y000023), EC 4.2.1.33
   0.313507 prot_Q6CG29 + 2-isopropylmaleic acid + H2O => 2-isopropylmalate  (cytoplasm)
   Genes: YALI0B01364g
   Evidence: PMID 3071717
   KEGG R03968
   Note: Reaction included due to orthology and bidirectional BLAST with S. cerevisiae gene, added by getModelFromHomology

88. 3-isopropylmalate dehydratase (reversible) (y000060_REV), EC 4.2.1.33
   0.313507 prot_Q6CG29 + 2-isopropylmaleic acid + H2O => (2R,3S)-3-isopropylmalate  (cytoplasm)
   Genes: YALI0B01364g
   Evidence: PMID 3071717
   KEGG R04001
   Note: Reaction included due to orthology and bidirectional BLAST with S. cerevisiae gene, added by getModelFromHomology

89. 3-isopropylmalate dehydratase (y000060), EC 4.2.1.33
   1.43323 prot_Q6CG29 + (2R,3S)-3-isopropylmalate => 2-isopropylmaleic acid + H2O  (cytoplasm)
   Genes: YALI0B01364g
   Evidence: PMID 3071717
   KEGG R04001
   Note: Reaction included due to orthology and bidirectional BLAST with S. cerevisiae gene, added by getModelFromHomology

90. 3-isopropylmalate dehydrogenase (y000061), EC 1.1.1.85
   0.301104 prot_P18120 + (2R,3S)-3-isopropylmalate + NAD => (2S)-2-isopropyl-3-oxosuccinate + H+ + NADH  (cytoplasm)
   Genes: YALI0C00407g
   Evidence: PMID 6297759
   KEGG R04426
   Note: Identified by MENECO to produce biomass components

91. 2-oxo-4-methyl-3-carboxypentanoate decarboxylation (y000029), EC 2.6.1.42
   0.666667 prot_Q6C120 + (2S)-2-isopropyl-3-oxosuccinate + H+ => 4-methyl-2-oxopentanoate + CO2  (cytoplasm)
   Genes: YALI0F19910g
   KEGG R01652
   Note: Reaction included due to orthology and bidirectional BLAST with S. cerevisiae gene, added by getModelFromHomology

92. aspartate kinase (y000215), EC 2.7.2.4
   0.0670277 prot_Q6C9F1 + ATP + L-aspartate => 4-phospho-L-aspartate + ADP  (cytoplasm)
   Genes: YALI0D11704g
   Evidence: PMID 9315655
   KEGG R00480
   Note: Reaction included due to orthology and bidirectional BLAST with S. cerevisiae gene, added by getModelFromHomology

93. aspartate-semialdehyde dehydrogenase (y000219), EC 1.2.1.11
   1.50397 prot_Q6C968 + 4-phospho-L-aspartate + H+ + NADPH => L-aspartate 4-semialdehyde + NADP(+) + phosphate  (cytoplasm)
   Genes: YALI0D13596g
   Evidence: PMID 2570346
   KEGG R02291
   Note: Reaction included due to orthology and bidirectional BLAST with S. cerevisiae gene, added by getModelFromHomology

94. isocitrate dehydrogenase (NADP) (y000659), EC 1.1.1.42
   0.0505065 prot_Q6C2Y4 + isocitrate + NADP(+) => 2-oxoglutarate + CO2 + NADPH  (cytoplasm)
   Genes: YALI0F04095g
   Evidence: PMID 9175438
   Note: Reaction included due to orthology and bidirectional BLAST with S. cerevisiae gene, added by getModelFromHomology

95. citrate to cis-aconitate(3-), cytoplasmic (y000303_EXP_1), EC 4.2.1.3
   1.03539 prot_Q6C9P6 + citrate => cis-aconitate + H2O  (cytoplasm)
   Genes: YALI0D09361g
   Evidence: PMID 15975908
   KEGG R01325

96. citrate to cis-aconitate(3-), cytoplasmic (reversible) (y000303_REV_EXP_1), EC 4.2.1.3
   0.0763747 prot_Q6C9P6 + cis-aconitate + H2O => citrate  (cytoplasm)
   Genes: YALI0D09361g
   Evidence: PMID 15975908
   KEGG R01325

97. citrate to cis-aconitate(3-), cytoplasmic (y000303_EXP_2), EC 4.2.1.3
   0.683783 prot_Q6C5V2 + citrate => cis-aconitate + H2O  (cytoplasm)
   Genes: YALI0E14949g
   Evidence: PMID 15975908
   KEGG R01325

98. citrate to cis-aconitate(3-), cytoplasmic (reversible) (y000303_REV_EXP_2), EC 4.2.1.3
   0.0488509 prot_Q6C5V2 + cis-aconitate + H2O => citrate  (cytoplasm)
   Genes: YALI0E14949g
   Evidence: PMID 15975908
   KEGG R01325

99. cis-aconitate(3-) to isocitrate (y002305_EXP_1), EC 4.2.1.3
   0.0763747 prot_Q6C9P6 + cis-aconitate + H2O => isocitrate  (cytoplasm)
   Genes: YALI0D09361g
   Evidence: PMID 15975908

100. cis-aconitate(3-) to isocitrate (reversible) (y002305_REV_EXP_1), EC 4.2.1.3
   2.90656 prot_Q6C9P6 + isocitrate => cis-aconitate + H2O  (cytoplasm)
   Genes: YALI0D09361g
   Evidence: PMID 15975908

101. cis-aconitate(3-) to isocitrate (y002305_EXP_2), EC 4.2.1.3
   0.0488509 prot_Q6C5V2 + cis-aconitate + H2O => isocitrate  (cytoplasm)
   Genes: YALI0E14949g
   Evidence: PMID 15975908

102. cis-aconitate(3-) to isocitrate (reversible) (y002305_REV_EXP_2), EC 4.2.1.3
   2.05502 prot_Q6C5V2 + isocitrate => cis-aconitate + H2O  (cytoplasm)
   Genes: YALI0E14949g
   Evidence: PMID 15975908

Genes: YALI0C00253g, YALI0C09636g, YALI0E08360g, YALI0E20977g, YALI0E28787g, YALI0B01364g, YALI0B07447g, YALI0E02728g, YALI0E00638g, YALI0E02684g, YALI0F19910g, YALI0D01265g, YALI0C00407g, YALI0D03135g, YALI0B17666g, YALI0D22847g, YALI0D11704g, YALI0B02178g, YALI0F29337g, YALI0D13596g, YALI0D09361g, YALI0E14949g, YALI0C23408g, YALI0F31075g, YALI0D10593g, YALI0D06303g, YALI0E05137g, YALI0F04095g, YALI0D06325g, YALI0E13057g